Phenylalanine, tyrosine and tryptophan biosynthesis in Gardnerella vaginalis
Subsystem of 2702.152 (emmamglass/bacterialvaginosis_interactions), a genome-scale metabolic model of Gardnerella vaginalis. It holds 13 reactions and 13 genes.
The model file names no subsystems; reactions are grouped by the subsystem or pathway that their identifiers have in BiGG, VMH, KEGG or MetaCyc, so a group may be only a fragment of its pathway.
Gene identifiers with a prefix, such as gvh:HMPREF9231_1207, appear to be sequence matches in KEGG and can belong to other species.

reaction | equation | compartment | EC | gene rule | PMID
Dahpsyn-Rxn.N | D-Erythrose4-phosphate + H2O + Phosphoenolpyruvate → DAHP + Phosphate | cytosol | 2.5.1.54, 4.1.2.15 | gvh:HMPREF9231_1207 or gvg:HMPREF0421_20347 | -
3-Dehydroquinate-Synthase-Rxn.D | DAHP → 5-Dehydroquinate + Phosphate | cytosol | 4.2.3.4 | gvg:HMPREF0421_21086 | -
3-DEHYDROQUINATE-DEHYDRATASE-RXN | 5-Dehydroquinate ⇌ 3-Dehydroshikimate + H2O | cytosol | 4.2.1.10 | gvh:HMPREF9231_0451 | -
Shikimate 5-Dehydrogenase | NADP + Shikimate ⇌ NADPH + H+ + 3-Dehydroshikimate | cytosol | 1.1.1.25, 1.1.1.282 | gvh:HMPREF9231_0799 | -
L-Arogenate hydro-lyase (decarboxylating) | Pretyrosine + H+ → CO2 + L-Phenylalanine + H2O | cytosol | 4.2.1.51, 4.2.1.91 | gvh:HMPREF9231_0415 or bbay:A4V04_08065 or vbr:A6E01_16510 | -
ATP:shikimate 3-phosphotransferase | Shikimate + ATP ⇌ ADP + H+ + 3-phosphoshikimate | cytosol | 2.7.1.71 | gvg:HMPREF0421_21086 | -
3-Phosphoshikimate 1-Carboxyvinyltransferase | Phosphoenolpyruvate + 3-phosphoshikimate → Phosphate + 5-O--1-Carboxyvinyl-3-phosphoshikimate | cytosol | 2.5.1.19 | gvg:HMPREF0421_20573 | -
Chorismate Synthase | 5-O--1-Carboxyvinyl-3-phosphoshikimate → Phosphate + Chorismate | cytosol | 4.2.3.5 | gvh:HMPREF9231_0449 | -
Chorismate Mutase | Chorismate → Prephenate | cytosol | 5.4.99.5 | gvh:HMPREF9231_0415 or gvh:HMPREF9231_1339 | -
Prephenate Dehydratase | Prephenate + H+ → Phenylpyruvate + H2O + CO2 | cytosol | 4.2.1.51, 4.2.1.91 | gvh:HMPREF9231_0415 or bbay:A4V04_08065 or vbr:A6E01_16510 | -
Prephenate Dehydrogenase | NAD + Prephenate → NADH + CO2 + p-hydroxyphenylpyruvate | cytosol | 1.3.1.12 | gvg:HMPREF0421_21121 | -
ANPRT | Anthranilate + PRPP → N-5-phosphoribosyl-anthranilate + PPi + H+ | cytosol | 2.4.2.18 | daa:AKL17_1428 | -
N-(5-Phospho-beta-D-ribosyl)anthranilate ketol-isomerase | N-5-phosphoribosyl-anthranilate ⇌ 1-(2-carboxyphenylamino)-1-deoxyribulose 5-phosphate | cytosol | 5.3.1.24 | - | -